One subsystem of AGORA 1.03 Neisseria mucosa ATCC 25996, a genome-scale metabolic model of Neisseria mucosa ATCC 25996: 12 reactions and 9 genes.

reaction | equation | compartment | EC | gene rule | PMID
5-Hydroxy-L-Tryptophan Decarboxy-Lyase | 5-hydroxy-L-tryptophan + H+ => CO2 + serotonin(1+) | cytosol | 4.1.1.28 | g.2185.peg.1883 | -
5-Hydroxykynurenamine Decarboxy-Lyase | 5-hydroxykynurenine + H+ => 5-Hydroxykynurenamine + CO2 | cytosol | 4.1.1.28 | g.2185.peg.1883 | -
anthranilate synthase | chorismate + L-glutamine => anthranilate + L-glutamate(1-) + H+ + pyruvate | cytosol | 4.1.3.27 | 546266.6.peg.1163 or 546266.6.peg.885 | -
anthranilate phosphoribosyltransferase | anthranilate + 5-Phospho-alpha-D-ribose 1-diphosphate => Diphosphate + N-(5-Phospho-D-ribosyl)anthranilate | cytosol | 2.4.2.18 | 546266.6.peg.883 | -
phosphoribosylanthranilate isomerase | N-(5-Phospho-D-ribosyl)anthranilate <=> 1-(2-Carboxyphenylamino)-1-deoxy-D-ribulose 5-phosphate | cytosol | 5.3.1.24 | 546266.6.peg.577 | -
indole-3-glycerol-phosphate synthase | 1-(2-Carboxyphenylamino)-1-deoxy-D-ribulose 5-phosphate + H+ => C-(3-Indolyl)-glycerol 3-phosphate + CO2 + H2O | cytosol | 4.1.1.48 | 546266.6.peg.1316 | -
tryptophan synthase (indoleglycerol phosphate) | C-(3-Indolyl)-glycerol 3-phosphate + L-serine => Glyceraldehyde 3-phosphate + H2O + L-tryptophan | cytosol | 4.2.1.20 | 546266.6.peg.275 or 546266.6.peg.76 | -
L-Tryptophan Decarboxy-Lyase | H+ + L-tryptophan => CO2 + tryptaminium | cytosol | 4.1.1.28 | g.2185.peg.1883 | -
tryptophan transaminase | 2-Oxoglutarate + L-tryptophan <=> L-glutamate(1-) + Indolepyruvate | cytosol | 2.6.1.27 | 546266.6.peg.2404 | -
tryptophan synthase (indoleglycerol phosphate) | C-(3-Indolyl)-glycerol 3-phosphate => Glyceraldehyde 3-phosphate + Indole | cytosol | 4.1.2.8, 4.2.1.20 | 546266.6.peg.275 or 546266.6.peg.76 | -
tryptophan synthase (indole) | Indole + L-serine => H2O + L-tryptophan | cytosol | 4.2.1.122, 4.2.1.20 | 546266.6.peg.275 or 546266.6.peg.76 | -
anthranilate synthase 2 | chorismate + Ammonium => anthranilate + H2O + H+ + pyruvate | cytosol | 4.1.3.27 | 546266.6.peg.1163 or 546266.6.peg.885 | -

Genes: g.2185.peg.1883, 546266.6.peg.883, 546266.6.peg.1163, 546266.6.peg.885, 546266.6.peg.1316, 546266.6.peg.577, 546266.6.peg.275, 546266.6.peg.76, 546266.6.peg.2404

Subsystem: Tryptophan metabolism